EMBL GEMs Ruminococcus callidus ATCC 27760: Nucleotide Salvage Pathway
Organism: Ruminococcus callidus ATCC 27760
67 reactions and 36 genes.
The model file names no subsystems; reactions are grouped by the subsystem or pathway that their identifiers have in BiGG, VMH, KEGG or MetaCyc, so a group may be only a fragment of its pathway.

- AMP + ATP <=> 2 ADP in the cytosol. Adenylate kinase (EC 2.7.4.3), encoded by ACPB69_RS00700 [WP_021681245_1].
- AMP + GTP <=> ADP + GDP in the cytosol. Adentylate kinase (GTP) (EC 2.7.4.4), encoded by ACPB69_RS00700 [WP_021681245_1].
- ATP => CAMP + Diphosphate in the cytosol. Adenylate cyclase (EC 4.6.1.1), encoded by ACPB69_RS05645 [WP_021682277_1].
- CAMP + H2O => AMP + H+ in the cytosol. 3',5'-cyclic-nucleotide phosphodiesterase (EC 3.1.4.53), encoded by ACPB69_RS13040 [WP_021680941_1] or ACPB69_RS10440 [WP_021683068_1].
- Adenosine + ATP => ADP + AMP + H+ in the cytosol. Adenosine kinase (EC 2.7.1.74), encoded by ACPB69_RS00700 [WP_021681245_1].
- 2 ATP + H+ => P1,P4-Bis(5'-adenosyl) tetraphosphate + Diphosphate in the cytosol. Ap4A synthetase (EC 2.7.7), encoded by lysS [WP_021680991_1].
- P1,P4-Bis(5'-adenosyl) tetraphosphate + H2O => 2 ADP + 2 H+ in the cytosol. Ap4A hydrolase (EC 3.6.1.41), no gene assigned.
- ATP + H+ + H2O => ITP + Ammonium in the cytosol. ATP amine hydrolysis (spontaneous) (EC 3.5.4.18), spontaneous (no gene).
- AMP + ITP <=> ADP + IDP in the cytosol. Adentylate kinase (ITP), encoded by ACPB69_RS00700 [WP_021681245_1].
- H2O + ITP => H+ + IDP + Phosphate in the cytosol. Nucleoside-triphosphatase (ITP) (EC 3.6.1.5), encoded by rsgA [WP_021683218_1].
- H2O + ITP => H+ + IMP + Diphosphate in the cytosol. Nucleoside triphosphate pyrophosphorylase (itp) (EC 3.6.1.8), encoded by ACPB69_RS12765 [WP_021680531_1].
- Cytosine + H+ + H2O => Ammonium + Uracil in the cytosol. Cytosine deaminase (EC 3.5.4.1), encoded by WP_040648397.1.
- Deoxyuridine + Phosphate <=> 2-Deoxy-D-ribose 1-phosphate + Uracil in the cytosol. Deoxyuridine phosphorylase (EC 2.4.2.4), encoded by deoD [WP_021683648_1].
- Deoxyadenosine + Phosphate <=> 2-Deoxy-D-ribose 1-phosphate + Adenine in the cytosol. Purine-nucleoside phosphorylase (Deoxyadenosine) (EC 2.4.2.1), encoded by deoD [WP_021683648_1].
- Deoxyguanosine + Phosphate <=> 2-Deoxy-D-ribose 1-phosphate + Guanine in the cytosol. Purine-nucleoside phosphorylase (Deoxyguanosine) (EC 2.4.2.4), no gene assigned.
- Guanine + 5-Phospho-alpha-D-ribose 1-diphosphate => GMP + Diphosphate in the cytosol. Guanine phosphoribosyltransferase (EC 2.4.2.8), encoded by hpt [WP_021680590_1] or ACPB69_RS05260 [WP_021681074_1].
- ATP + GMP <=> ADP + GDP in the cytosol. Guanylate kinase (GMP:ATP) (EC 2.7.4.8), encoded by gmk [WP_084194343_1].
- Adenine + 5-Phospho-alpha-D-ribose 1-diphosphate => AMP + Diphosphate in the cytosol. Adenine phosphoribosyltransferase (EC 2.4.2.8), encoded by ACPB69_RS05260 [WP_021681074_1].
- Adenosine + Phosphate <=> Adenine + Alpha-D-Ribose 1-phosphate in the cytosol. Purine-nucleoside phosphorylase (Adenosine) (EC 2.4.2.1), encoded by deoD [WP_021683648_1].
- Phosphate + Uridine <=> Alpha-D-Ribose 1-phosphate + Uracil in the cytosol. Pyrimidine-nucleoside phosphorylase (uracil) (EC 2.4.2.3), encoded by udp [WP_021680381_1].
- 5-Phospho-alpha-D-ribose 1-diphosphate + Uracil => Diphosphate + UMP in the cytosol. Uracil phosphoribosyltransferase (EC 2.4.2.9), encoded by pyrR [WP_021682437_1] or upp [WP_040647044_1].
- ATP + UMP <=> ADP + UDP in the cytosol. UMP kinase (EC 2.7.4.4), encoded by cmk [WP_021680309_1] or pyrH [WP_021682220_1].
- Cytidine + H+ + H2O => Ammonium + Uridine in the cytosol. Cytidine deaminase (EC 3.5.4.5), encoded by WP_040648182.1.
- ATP + Uridine => ADP + H+ + UMP in the cytosol. Uridine kinase  ATPUridine (EC 2.7.1.48), encoded by ACPB69_RS12200 [WP_021682535_1].
- GTP + Uridine => GDP + H+ + UMP in the cytosol. Uridine kinase (GTP:Uridine) (EC 2.7.1.48), encoded by ACPB69_RS12200 [WP_021682535_1].
- Cytidine + GTP => CMP + GDP + H+ in the cytosol. Cytidine kinase (GTP) (EC 2.7.1.48), encoded by ACPB69_RS12200 [WP_021682535_1].
- ATP + CMP <=> ADP + CDP in the cytosol. Cytidylate kinase (CMP) (EC 2.7.4.25), encoded by cmk [WP_021680309_1].
- ATP + CDP <=> ADP + CTP in the cytosol. Nucleoside-diphosphate kinase (ATP:CDP) (EC 2.7.4.6), encoded by ACPB69_RS00700 [WP_021681245_1].
- CTP + H2O => CDP + H+ + Phosphate in the cytosol. Nucleoside-triphosphatase (CTP) (EC 3.6.1.5), encoded by rsgA [WP_021683218_1].
- CDP + Reduced thioredoxin => DCDP + H2O + Oxidized thioredoxin in the cytosol. Ribonucleoside-diphosphate reductase (CDP) (EC 1.17.4.1), encoded by ACPB69_RS04460 [WP_021683333_1].
- ATP + DCMP <=> ADP + DCDP in the cytosol. Cytidylate kinase (dCMP) (EC 2.7.4.25), encoded by cmk [WP_021680309_1].
- ATP + DCDP <=> ADP + DCTP in the cytosol. Nucleoside-diphosphate kinase (ATP:dCDP) (EC 2.7.4.6), encoded by ACPB69_RS00700 [WP_021681245_1].
- DCTP + H2O => DCMP + H+ + Diphosphate in the cytosol. Nucleoside triphosphate pyrophosphorylase (dctp) (EC 3.6.1.65), encoded by ACPB69_RS09685 [WP_021681635_1].
- CTP + H2O => CMP + H+ + Diphosphate in the cytosol. Nucleoside triphosphate pyrophosphorylase (ctp) (EC 3.6.1.8), encoded by ACPB69_RS09685 [WP_021681635_1].
- CTP + Reduced thioredoxin => DCTP + H2O + Oxidized thioredoxin in the cytosol. Ribonucleoside triphosphate reductase  CTP (EC 1.17.4.2), encoded by nrdD [WP_021682290_1].
- ATP + DAMP <=> ADP + DADP in the cytosol. Deoxyadenylate kinase (EC 2.7.4.3), encoded by ACPB69_RS00700 [WP_021681245_1] or ACPB69_RS01920 [WP_021681834_1].
- ATP + DADP <=> ADP + DATP in the cytosol. Nucleoside-diphosphate kinase (ATP:dADP) (EC 2.7.4.6), encoded by ACPB69_RS00700 [WP_021681245_1].
- Deoxycytidine + H+ + H2O => Deoxyuridine + Ammonium in the cytosol. Deoxycytidine deaminase (EC 3.5.4.5), encoded by WP_040648182.1.
- 2 GTP => 2 Diphosphate + Cyclic diguanosine monophosphate in the cytosol. Diguanylate cyclase, encoded by ACPB69_RS10280 [WP_021680589_1] or ACPB69_RS13040 [WP_021680941_1] or ACPB69_RS00375 [WP_021680973_1] or ACPB69_RS10810 [WP_021681716_1] or ACPB69_RS10440 [WP_021683068_1] or WP_021683538.1 or ACPB69_RS04080 [WP_040648188_1] or ACPB69_RS03360 [WP_084194290_1] or WP_084194294.1.
- GTP + H+ + H2O => Ammonium + XTP in the cytosol. GTP amine hydrolysis (spontaneous), spontaneous (no gene).
- H2O + XTP => H+ + Diphosphate + Xanthosine 5'-phosphate in the cytosol. Nucleoside triphosphate pyrophosphorylase (xtp) (EC 3.6.1.66), encoded by ACPB69_RS12765 [WP_021680531_1].
- GTP => 3',5'-Cyclic GMP + Diphosphate in the cytosol. Guanylate cyclase (EC 4.6.1.2), encoded by ACPB69_RS05645 [WP_021682277_1].
- 3',5'-Cyclic GMP + H2O => GMP + H+ in the cytosol. 3',5'-cyclic-nucleotide phosphodiesterase (EC 3.1.4.35), encoded by ACPB69_RS13040 [WP_021680941_1] or ACPB69_RS10440 [WP_021683068_1].
- Hypoxanthine + 5-Phospho-alpha-D-ribose 1-diphosphate => IMP + Diphosphate in the cytosol. Hypoxanthine phosphoribosyltransferase (Hypoxanthine) (EC 2.4.2.8), encoded by hpt [WP_021680590_1].
- H2O + 5-Phosphoguanylyl(3->5)guanosine => 2 GMP + H+ in the cytosol. Linear diguanylate phosphodiesterase, no gene assigned.
- ATP + GDP <=> ADP + GTP in the cytosol. Nucleoside-diphosphate kinase (ATP:GDP) (EC 2.7.4.6), encoded by ACPB69_RS00700 [WP_021681245_1].
- ATP + UDP <=> ADP + UTP in the cytosol. Nucleoside-diphosphate kinase (ATP:UDP) (EC 2.7.4.6), encoded by ACPB69_RS00700 [WP_021681245_1].
- Reduced thioredoxin + UTP => DUTP + H2O + Oxidized thioredoxin in the cytosol. Ribonucleoside triphosphate reductase  UTP (EC 1.17.4.2), encoded by nrdD [WP_021682290_1].
- DUTP + H2O => DUMP + H+ + Diphosphate in the cytosol. DUTP diphosphatase (EC 3.6.1.23), encoded by dut [WP_021680605_1].
- DUMP + 5,10-Methylenetetrahydrofolate => 7,8-Dihydrofolate + DTMP in the cytosol. Thymidylate synthase (EC 2.1.1.45), encoded by WP_084194356.1.
- ATP + DTMP <=> ADP + DTDP in the cytosol. DTMP kinase (EC 2.7.4.9), encoded by ACPB69_RS01165 [WP_021680969_1].
- ATP + DTDP <=> ADP + DTTP in the cytosol. Nucleoside-diphosphate kinase (ATP:dTDP) (EC 2.7.4.6), encoded by ACPB69_RS00700 [WP_021681245_1].
- ATP + DUMP <=> ADP + DUDP in the cytosol. Uridylate kinase (dUMP) (EC 2.7.4.9), encoded by cmk [WP_021680309_1] or pyrH [WP_021682220_1].
- ATP + DUDP <=> ADP + DUTP in the cytosol. Nucleoside-diphosphate kinase (ATP:dUDP) (EC 2.7.4.6), encoded by ACPB69_RS00700 [WP_021681245_1].
- ATP + H+ + Nicotinate D-ribonucleotide <=> Deamino-NAD+ + Diphosphate in the cytosol. Nicotinate-nucleotide adenylyltransferase (EC 2.7.7.18), encoded by nadD [WP_021680529_1].
- GTP + H2O => GDP + H+ + Phosphate in the cytosol. Nucleoside-triphosphatase (GTP) (EC 3.6.5.6), encoded by rsgA [WP_021683218_1].
- GTP + H2O => GMP + H+ + Diphosphate in the cytosol. Nucleoside triphosphate pyrophosphorylase (gtp) (EC 3.6.1.8), encoded by ACPB69_RS09685 [WP_021681635_1].
- ADP + Reduced thioredoxin => DADP + H2O + Oxidized thioredoxin in the cytosol. Ribonucleoside-diphosphate reductase (ADP) (EC 1.17.4.1), encoded by ACPB69_RS04460 [WP_021683333_1].
- GDP + Reduced thioredoxin => DGDP + H2O + Oxidized thioredoxin in the cytosol. Ribonucleoside-diphosphate reductase (GDP) (EC 1.17.4.1), encoded by ACPB69_RS04460 [WP_021683333_1].
- ATP + DGMP <=> ADP + DGDP in the cytosol. Deoxyguanylate kinase (dGMP:ATP) (EC 2.7.4.8), encoded by gmk [WP_084194343_1].
- ATP + DGDP <=> ADP + DGTP in the cytosol. Nucleoside-diphosphate kinase (ATP:dGDP) (EC 2.7.4.6), encoded by ACPB69_RS00700 [WP_021681245_1].
- DGTP + H2O => DGMP + H+ + Diphosphate in the cytosol. Nucleoside triphosphate pyrophosphorylase (dgtp) (EC 3.6.1.19), encoded by ACPB69_RS09685 [WP_021681635_1].
- DGTP + H2O => Deoxyguanosine + Inorganic triphosphate in the cytosol. Nucleoside triphosphate tripolyhydrolase (EC 3.1.5.1), encoded by ACPB69_RS05365 [WP_040646776_1].
- Reduced thioredoxin + UDP => DUDP + H2O + Oxidized thioredoxin in the cytosol. Ribonucleoside-diphosphate reductase (UDP) (EC 1.17.4.1), encoded by ACPB69_RS04460 [WP_021683333_1].
- ATP + Reduced thioredoxin => DATP + H2O + Oxidized thioredoxin in the cytosol. Ribonucleoside triphosphate reductase  ATP (EC 1.17.4.2), encoded by nrdD [WP_021682290_1].
- GTP + Reduced thioredoxin => DGTP + H2O + Oxidized thioredoxin in the cytosol. Ribonucleoside triphosphate reductase  GTP (EC 1.17.4.2), encoded by nrdD [WP_021682290_1].
- 5-Phospho-alpha-D-ribose 1-diphosphate + Xanthine => Diphosphate + Xanthosine 5'-phosphate in the cytosol. Xanthine phosphoribosyltransferase (EC 2.4.2.8), encoded by ACPB69_RS10290 [WP_021680587_1].

Genes: ACPB69_RS00700, ACPB69_RS05645, ACPB69_RS05260, lysS, WP_040648397.1, WP_040648182.1, ACPB69_RS12200, cmk, ACPB69_RS01920, gmk, ACPB69_RS10280, ACPB69_RS13040, ACPB69_RS00375, ACPB69_RS10810, ACPB69_RS10440, WP_021683538.1, ACPB69_RS04080, ACPB69_RS03360, WP_084194294.1, ACPB69_RS01165, deoD, dut, hpt, nadD, rsgA, ACPB69_RS09685, ACPB69_RS12765, ACPB69_RS05365, udp, ACPB69_RS04460, nrdD, WP_084194356.1, pyrH, pyrR, upp, ACPB69_RS10290